A KEGG organism pathway
Organism: Sulfitobacter albidus (Prokaryotes > Bacteria > Alphaproteobacteria > Sulfitobacter)
Projected from a reference pathway through KEGG orthologs, so not all of it need apply to this organism.

## Reaction sequence 1
Step 1: Acetyl-[acyl-carrier protein] + Malonyl-[acyl-carrier protein] => Acetoacetyl-[acp]. Acetyl-[acyl-carrier protein] + Malonyl-[acyl-carrier protein] <=> Acetoacetyl-[acp] + CO2 + Acyl-carrier protein (R04355, EC 2.3.1.179, 2.3.1.41). Catalysed by 3-oxoacyl-[acyl-carrier-protein] synthase I: fabB (KDD17_10555); 3-oxoacyl-[acyl-carrier-protein] synthase II: fabF (KDD17_05200).
Step 2: Acetoacetyl-[acp] => (3R)-3-Hydroxybutanoyl-[acyl-carrier protein]. (3R)-3-Hydroxybutanoyl-[acyl-carrier protein] + NADP+ <=> Acetoacetyl-[acp] + NADPH + H+ (R04533, EC 1.1.1.100). Catalysed by 3-oxoacyl-[acyl-carrier protein] reductase: KDD17_02765, KDD17_04615, fabG (KDD17_05185), KDD17_08180, KDD17_13940.
Step 3: (3R)-3-Hydroxybutanoyl-[acyl-carrier protein] => But-2-enoyl-[acyl-carrier protein]. (3R)-3-Hydroxybutanoyl-[acyl-carrier protein] <=> But-2-enoyl-[acyl-carrier protein] + H2O (R04428, EC 4.2.1.59). Catalysed by 3-hydroxyacyl-[acyl-carrier protein] dehydratase / trans-2-decenoyl-[acyl-carrier protein] isomerase: fabA (KDD17_10565); 3-hydroxyacyl-[acyl-carrier-protein] dehydratase: fabZ (KDD17_06310).
Step 4: But-2-enoyl-[acyl-carrier protein] => Butyryl-[acp]. Butyryl-[acp] + NAD+ <=> But-2-enoyl-[acyl-carrier protein] + NADH + H+ (R04429, EC 1.3.1.9). Catalysed by enoyl-[acyl-carrier protein] reductase I: fabI (KDD17_07820), KDD17_10550. Alternatively: Butyryl-[acp] + NADP+ <=> But-2-enoyl-[acyl-carrier protein] + NADPH + H+ (R04430, EC 1.3.1.10). Catalysed by enoyl-[acyl-carrier protein] reductase I: fabI, KDD17_10550.
Step 5: Butyryl-[acp] + Malonyl-[acyl-carrier protein] => 3-Oxohexanoyl-[acp]. Butyryl-[acp] + Malonyl-[acyl-carrier protein] <=> 3-Oxohexanoyl-[acp] + CO2 + Acyl-carrier protein (R04952, EC 2.3.1.179, 2.3.1.41). Catalysed by 3-oxoacyl-[acyl-carrier-protein] synthase I: fabB; 3-oxoacyl-[acyl-carrier-protein] synthase II: fabF.
Step 6: 3-Oxohexanoyl-[acp] => (3R)-3-Hydroxyhexanoyl-[acyl-carrier protein]. (3R)-3-Hydroxyhexanoyl-[acyl-carrier protein] + NADP+ <=> 3-Oxohexanoyl-[acp] + NADPH + H+ (R04953, EC 1.1.1.100). Catalysed by 3-oxoacyl-[acyl-carrier protein] reductase: KDD17_02765, KDD17_04615, fabG, KDD17_08180, KDD17_13940.
Step 7: (3R)-3-Hydroxyhexanoyl-[acyl-carrier protein] => trans-Hex-2-enoyl-[acp]. (3R)-3-Hydroxyhexanoyl-[acyl-carrier protein] <=> trans-Hex-2-enoyl-[acp] + H2O (R04954, EC 4.2.1.59). Catalysed by 3-hydroxyacyl-[acyl-carrier protein] dehydratase / trans-2-decenoyl-[acyl-carrier protein] isomerase: fabA; 3-hydroxyacyl-[acyl-carrier-protein] dehydratase: fabZ.
Step 8: trans-Hex-2-enoyl-[acp] => Hexanoyl-[acp]. Hexanoyl-[acp] + NAD+ <=> trans-Hex-2-enoyl-[acp] + NADH + H+ (R04955, EC 1.3.1.9). Catalysed by enoyl-[acyl-carrier protein] reductase I: fabI, KDD17_10550. Alternatively: Hexanoyl-[acp] + NADP+ <=> trans-Hex-2-enoyl-[acp] + NADPH + H+ (R04956, EC 1.3.1.10). Catalysed by enoyl-[acyl-carrier protein] reductase I: fabI, KDD17_10550.
Step 9: Hexanoyl-[acp] + Malonyl-[acyl-carrier protein] => 3-Oxooctanoyl-[acp]. Hexanoyl-[acp] + Malonyl-[acyl-carrier protein] <=> 3-Oxooctanoyl-[acp] + CO2 + Acyl-carrier protein (R04957, EC 2.3.1.179, 2.3.1.41). Catalysed by 3-oxoacyl-[acyl-carrier-protein] synthase I: fabB; 3-oxoacyl-[acyl-carrier-protein] synthase II: fabF.
Step 10: 3-Oxooctanoyl-[acp] => (3R)-3-Hydroxyoctanoyl-[acyl-carrier protein]. (3R)-3-Hydroxyoctanoyl-[acyl-carrier protein] + NADP+ <=> 3-Oxooctanoyl-[acp] + NADPH + H+ (R04536, EC 1.1.1.100). Catalysed by 3-oxoacyl-[acyl-carrier protein] reductase: KDD17_02765, KDD17_04615, fabG, KDD17_08180, KDD17_13940.
Step 11: (3R)-3-Hydroxyoctanoyl-[acyl-carrier protein] => trans-Oct-2-enoyl-[acp]. (3R)-3-Hydroxyoctanoyl-[acyl-carrier protein] <=> trans-Oct-2-enoyl-[acp] + H2O (R04537, EC 4.2.1.59). Catalysed by 3-hydroxyacyl-[acyl-carrier protein] dehydratase / trans-2-decenoyl-[acyl-carrier protein] isomerase: fabA; 3-hydroxyacyl-[acyl-carrier-protein] dehydratase: fabZ.
Step 12: trans-Oct-2-enoyl-[acp] => Octanoyl-[acp]. Octanoyl-[acp] + NAD+ <=> trans-Oct-2-enoyl-[acp] + NADH + H+ (R04958, EC 1.3.1.9). Catalysed by enoyl-[acyl-carrier protein] reductase I: fabI, KDD17_10550. Alternatively: Octanoyl-[acp] + NADP+ <=> trans-Oct-2-enoyl-[acp] + NADPH + H+ (R04959, EC 1.3.1.10). Catalysed by enoyl-[acyl-carrier protein] reductase I: fabI, KDD17_10550.
Step 13: Octanoyl-[acp] + Malonyl-[acyl-carrier protein] => 3-Oxodecanoyl-[acp]. Octanoyl-[acp] + Malonyl-[acyl-carrier protein] <=> 3-Oxodecanoyl-[acp] + CO2 + Acyl-carrier protein (R04960, EC 2.3.1.179, 2.3.1.41). Catalysed by 3-oxoacyl-[acyl-carrier-protein] synthase I: fabB; 3-oxoacyl-[acyl-carrier-protein] synthase II: fabF.
Step 14: 3-Oxodecanoyl-[acp] => (3R)-3-Hydroxydecanoyl-[acyl-carrier protein]. (3R)-3-Hydroxydecanoyl-[acyl-carrier protein] + NADP+ <=> 3-Oxodecanoyl-[acp] + NADPH (R04534, EC 1.1.1.100). Catalysed by 3-oxoacyl-[acyl-carrier protein] reductase: KDD17_02765, KDD17_04615, fabG, KDD17_08180, KDD17_13940.
Step 15: (3R)-3-Hydroxydecanoyl-[acyl-carrier protein] => trans-Dec-2-enoyl-[acp]. (3R)-3-Hydroxydecanoyl-[acyl-carrier protein] <=> trans-Dec-2-enoyl-[acp] + H2O (R04535, EC 4.2.1.59). Catalysed by 3-hydroxyacyl-[acyl-carrier protein] dehydratase / trans-2-decenoyl-[acyl-carrier protein] isomerase: fabA; 3-hydroxyacyl-[acyl-carrier-protein] dehydratase: fabZ.
Step 16: trans-Dec-2-enoyl-[acp] => Decanoyl-[acp]. Decanoyl-[acp] + NAD+ <=> trans-Dec-2-enoyl-[acp] + NADH + H+ (R04961, EC 1.3.1.9). Catalysed by enoyl-[acyl-carrier protein] reductase I: fabI, KDD17_10550. Alternatively: Decanoyl-[acp] + NADP+ <=> trans-Dec-2-enoyl-[acp] + NADPH + H+ (R04962, EC 1.3.1.10). Catalysed by enoyl-[acyl-carrier protein] reductase I: fabI, KDD17_10550.
Step 17: Decanoyl-[acp] + Malonyl-[acyl-carrier protein] => 3-Oxododecanoyl-[acp]. Decanoyl-[acp] + Malonyl-[acyl-carrier protein] <=> 3-Oxododecanoyl-[acp] + CO2 + Acyl-carrier protein (R04963, EC 2.3.1.179, 2.3.1.41). Catalysed by 3-oxoacyl-[acyl-carrier-protein] synthase I: fabB; 3-oxoacyl-[acyl-carrier-protein] synthase II: fabF.
Step 18: 3-Oxododecanoyl-[acp] => (3R)-3-Hydroxydodecanoyl-[acyl-carrier protein]. (3R)-3-Hydroxydodecanoyl-[acyl-carrier protein] + NADP+ <=> 3-Oxododecanoyl-[acp] + NADPH + H+ (R04964, EC 1.1.1.100). Catalysed by 3-oxoacyl-[acyl-carrier protein] reductase: KDD17_02765, KDD17_04615, fabG, KDD17_08180, KDD17_13940.
Step 19: (3R)-3-Hydroxydodecanoyl-[acyl-carrier protein] => trans-Dodec-2-enoyl-[acp]. (3R)-3-Hydroxydodecanoyl-[acyl-carrier protein] <=> trans-Dodec-2-enoyl-[acp] + H2O (R04965, EC 4.2.1.59). Catalysed by 3-hydroxyacyl-[acyl-carrier protein] dehydratase / trans-2-decenoyl-[acyl-carrier protein] isomerase: fabA; 3-hydroxyacyl-[acyl-carrier-protein] dehydratase: fabZ.
Step 20: trans-Dodec-2-enoyl-[acp] => Dodecanoyl-[acyl-carrier protein]. Dodecanoyl-[acyl-carrier protein] + NAD+ <=> trans-Dodec-2-enoyl-[acp] + NADH + H+ (R04724, EC 1.3.1.9). Catalysed by enoyl-[acyl-carrier protein] reductase I: fabI, KDD17_10550. Alternatively: Dodecanoyl-[acyl-carrier protein] + NADP+ <=> trans-Dodec-2-enoyl-[acp] + NADPH + H+ (R04725, EC 1.3.1.10). Catalysed by enoyl-[acyl-carrier protein] reductase I: fabI, KDD17_10550.
Step 21: Dodecanoyl-[acyl-carrier protein] + Malonyl-[acyl-carrier protein] => 3-Oxotetradecanoyl-[acp]. Dodecanoyl-[acyl-carrier protein] + Malonyl-[acyl-carrier protein] <=> 3-Oxotetradecanoyl-[acp] + CO2 + Acyl-carrier protein (R04726, EC 2.3.1.179, 2.3.1.41). Catalysed by 3-oxoacyl-[acyl-carrier-protein] synthase I: fabB; 3-oxoacyl-[acyl-carrier-protein] synthase II: fabF.
Step 22: 3-Oxotetradecanoyl-[acp] => (3R)-3-Hydroxytetradecanoyl-[acyl-carrier protein]. (3R)-3-Hydroxytetradecanoyl-[acyl-carrier protein] + NADP+ <=> 3-Oxotetradecanoyl-[acp] + NADPH + H+ (R04566, EC 1.1.1.100). Catalysed by 3-oxoacyl-[acyl-carrier protein] reductase: KDD17_02765, KDD17_04615, fabG, KDD17_08180, KDD17_13940.
Step 23: (3R)-3-Hydroxytetradecanoyl-[acyl-carrier protein] => trans-Tetradec-2-enoyl-[acp]. (3R)-3-Hydroxytetradecanoyl-[acyl-carrier protein] <=> trans-Tetradec-2-enoyl-[acp] + H2O (R04568, EC 4.2.1.59). Catalysed by 3-hydroxyacyl-[acyl-carrier protein] dehydratase / trans-2-decenoyl-[acyl-carrier protein] isomerase: fabA; 3-hydroxyacyl-[acyl-carrier-protein] dehydratase: fabZ.
Step 24: trans-Tetradec-2-enoyl-[acp] => Tetradecanoyl-[acp]. Tetradecanoyl-[acp] + NAD+ <=> trans-Tetradec-2-enoyl-[acp] + NADH + H+ (R04966, EC 1.3.1.9). Catalysed by enoyl-[acyl-carrier protein] reductase I: fabI, KDD17_10550. Alternatively: Tetradecanoyl-[acp] + NADP+ <=> trans-Tetradec-2-enoyl-[acp] + NADPH + H+ (R04967, EC 1.3.1.10). Catalysed by enoyl-[acyl-carrier protein] reductase I: fabI, KDD17_10550.
Step 25: Tetradecanoyl-[acp] + Malonyl-[acyl-carrier protein] => 3-Oxohexadecanoyl-[acp]. Tetradecanoyl-[acp] + Malonyl-[acyl-carrier protein] <=> 3-Oxohexadecanoyl-[acp] + CO2 + Acyl-carrier protein (R04968, EC 2.3.1.179, 2.3.1.41). Catalysed by 3-oxoacyl-[acyl-carrier-protein] synthase I: fabB; 3-oxoacyl-[acyl-carrier-protein] synthase II: fabF.
Step 26: 3-Oxohexadecanoyl-[acp] => (3R)-3-Hydroxypalmitoyl-[acyl-carrier protein]. (3R)-3-Hydroxypalmitoyl-[acyl-carrier protein] + NADP+ <=> 3-Oxohexadecanoyl-[acp] + NADPH + H+ (R04543, EC 1.1.1.100). Catalysed by 3-oxoacyl-[acyl-carrier protein] reductase: KDD17_02765, KDD17_04615, fabG, KDD17_08180, KDD17_13940.
Step 27: (3R)-3-Hydroxypalmitoyl-[acyl-carrier protein] => trans-Hexadec-2-enoyl-[acp]. (3R)-3-Hydroxypalmitoyl-[acyl-carrier protein] <=> trans-Hexadec-2-enoyl-[acp] + H2O (R04544, EC 4.2.1.59). Catalysed by 3-hydroxyacyl-[acyl-carrier protein] dehydratase / trans-2-decenoyl-[acyl-carrier protein] isomerase: fabA; 3-hydroxyacyl-[acyl-carrier-protein] dehydratase: fabZ.
Step 28: trans-Hexadec-2-enoyl-[acp] => Hexadecanoyl-[acp]. Hexadecanoyl-[acp] + NAD+ <=> trans-Hexadec-2-enoyl-[acp] + NADH + H+ (R04969, EC 1.3.1.9). Catalysed by enoyl-[acyl-carrier protein] reductase I: fabI, KDD17_10550. Alternatively: Hexadecanoyl-[acp] + NADP+ <=> trans-Hexadec-2-enoyl-[acp] + NADPH + H+ (R04970, EC 1.3.1.10). Catalysed by enoyl-[acyl-carrier protein] reductase I: fabI, KDD17_10550.

## Reaction sequence 2
Step 1: Palmitoyl-CoA => trans-Hexadec-2-enoyl-CoA. Palmitoyl-CoA + FAD <=> trans-Hexadec-2-enoyl-CoA + FADH2 (R01279, EC 1.3.8.7, 1.3.8.8). Catalysed by acyl-CoA dehydrogenase: KDD17_13825, KDD17_17815; long-chain-acyl-CoA dehydrogenase: KDD17_10810.
Step 2: trans-Hexadec-2-enoyl-CoA <=> (S)-3-Hydroxyhexadecanoyl-CoA. (S)-3-Hydroxyhexadecanoyl-CoA <=> trans-Hexadec-2-enoyl-CoA + H2O (R04738, EC 4.2.1.17). Catalysed by 3-hydroxyacyl-CoA dehydrogenase / enoyl-CoA hydratase / 3-hydroxybutyryl-CoA epimerase: KDD17_10840.
Step 3: (S)-3-Hydroxyhexadecanoyl-CoA <=> 3-Oxopalmitoyl-CoA. (S)-3-Hydroxyhexadecanoyl-CoA + NAD+ <=> 3-Oxopalmitoyl-CoA + NADH + H+ (R04737, EC 1.1.1.35). Catalysed by 3-hydroxyacyl-CoA dehydrogenase / enoyl-CoA hydratase / 3-hydroxybutyryl-CoA epimerase: KDD17_10840; 3-hydroxyacyl-CoA dehydrogenase: KDD17_01065, KDD17_17825.
Step 4: 3-Oxopalmitoyl-CoA <=> Tetradecanoyl-CoA + Acetyl-CoA. Tetradecanoyl-CoA + Acetyl-CoA <=> CoA + 3-Oxopalmitoyl-CoA (R03991, EC 2.3.1.16). Catalysed by acetyl-CoA acyltransferase: KDD17_17720.
Step 5: Tetradecanoyl-CoA => trans-Tetradec-2-enoyl-CoA. Tetradecanoyl-CoA + FAD <=> trans-Tetradec-2-enoyl-CoA + FADH2 (R03990, EC 1.3.8.7, 1.3.8.8). Catalysed by acyl-CoA dehydrogenase: KDD17_13825, KDD17_17815; long-chain-acyl-CoA dehydrogenase: KDD17_10810.
Step 6: trans-Tetradec-2-enoyl-CoA <=> (S)-3-Hydroxytetradecanoyl-CoA. (S)-3-Hydroxytetradecanoyl-CoA <=> trans-Tetradec-2-enoyl-CoA + H2O (R04740, EC 4.2.1.17). Catalysed by 3-hydroxyacyl-CoA dehydrogenase / enoyl-CoA hydratase / 3-hydroxybutyryl-CoA epimerase: KDD17_10840.
Step 7: (S)-3-Hydroxytetradecanoyl-CoA <=> 3-Oxotetradecanoyl-CoA. (S)-3-Hydroxytetradecanoyl-CoA + NAD+ <=> 3-Oxotetradecanoyl-CoA + NADH (R04739, EC 1.1.1.35). Catalysed by 3-hydroxyacyl-CoA dehydrogenase / enoyl-CoA hydratase / 3-hydroxybutyryl-CoA epimerase: KDD17_10840; 3-hydroxyacyl-CoA dehydrogenase: KDD17_01065, KDD17_17825.
Step 8: 3-Oxotetradecanoyl-CoA <=> Lauroyl-CoA + Acetyl-CoA. Lauroyl-CoA + Acetyl-CoA <=> CoA + 3-Oxotetradecanoyl-CoA (R03858, EC 2.3.1.16). Catalysed by acetyl-CoA acyltransferase: KDD17_17720.
Step 9: Lauroyl-CoA => 2-trans-Dodecenoyl-CoA. Lauroyl-CoA + FAD <=> 2-trans-Dodecenoyl-CoA + FADH2 (R03857, EC 1.3.8.7, 1.3.8.8). Catalysed by acyl-CoA dehydrogenase: KDD17_13825, KDD17_17815; long-chain-acyl-CoA dehydrogenase: KDD17_10810.
Step 10: 2-trans-Dodecenoyl-CoA <=> (S)-3-Hydroxydodecanoyl-CoA. (S)-3-Hydroxydodecanoyl-CoA <=> 2-trans-Dodecenoyl-CoA + H2O (R04170, EC 4.2.1.17). Catalysed by 3-hydroxyacyl-CoA dehydrogenase / enoyl-CoA hydratase / 3-hydroxybutyryl-CoA epimerase: KDD17_10840.
Step 11: (S)-3-Hydroxydodecanoyl-CoA <=> 3-Oxododecanoyl-CoA. (S)-3-Hydroxydodecanoyl-CoA + NAD+ <=> 3-Oxododecanoyl-CoA + NADH + H+ (R04741, EC 1.1.1.35). Catalysed by 3-hydroxyacyl-CoA dehydrogenase / enoyl-CoA hydratase / 3-hydroxybutyryl-CoA epimerase: KDD17_10840; 3-hydroxyacyl-CoA dehydrogenase: KDD17_01065, KDD17_17825.
Step 12: 3-Oxododecanoyl-CoA <=> Decanoyl-CoA + Acetyl-CoA. Decanoyl-CoA + Acetyl-CoA <=> CoA + 3-Oxododecanoyl-CoA (R04742, EC 2.3.1.16). Catalysed by acetyl-CoA acyltransferase: KDD17_17720.
Step 13: Decanoyl-CoA => trans-Dec-2-enoyl-CoA. Decanoyl-CoA + FAD <=> trans-Dec-2-enoyl-CoA + FADH2 (R04754, EC 1.3.8.7, 1.3.8.8). Catalysed by acyl-CoA dehydrogenase: KDD17_13825, KDD17_17815; long-chain-acyl-CoA dehydrogenase: KDD17_10810.
Step 14: trans-Dec-2-enoyl-CoA <=> (S)-Hydroxydecanoyl-CoA. (S)-Hydroxydecanoyl-CoA <=> trans-Dec-2-enoyl-CoA + H2O (R04744, EC 4.2.1.17). Catalysed by 3-hydroxyacyl-CoA dehydrogenase / enoyl-CoA hydratase / 3-hydroxybutyryl-CoA epimerase: KDD17_10840.
Step 15: (S)-Hydroxydecanoyl-CoA <=> 3-Oxodecanoyl-CoA. (S)-Hydroxydecanoyl-CoA + NAD+ <=> 3-Oxodecanoyl-CoA + NADH + H+ (R04743, EC 1.1.1.35). Catalysed by 3-hydroxyacyl-CoA dehydrogenase: KDD17_01065, KDD17_17825.
Step 16: 3-Oxodecanoyl-CoA <=> Octanoyl-CoA + Acetyl-CoA. Octanoyl-CoA + Acetyl-CoA <=> CoA + 3-Oxodecanoyl-CoA (R03778, EC 2.3.1.16). Catalysed by acetyl-CoA acyltransferase: KDD17_17720.
Step 17: Octanoyl-CoA => trans-Oct-2-enoyl-CoA. Octanoyl-CoA + FAD <=> trans-Oct-2-enoyl-CoA + FADH2 (R03777, EC 1.3.8.7, 1.3.8.8). Catalysed by acyl-CoA dehydrogenase: KDD17_13825, KDD17_17815; long-chain-acyl-CoA dehydrogenase: KDD17_10810.
Step 18: trans-Oct-2-enoyl-CoA <=> (S)-3-Hydroxyoctanoyl-CoA. (S)-3-Hydroxyoctanoyl-CoA <=> trans-Oct-2-enoyl-CoA + H2O (R04746, EC 4.2.1.17). Catalysed by 3-hydroxyacyl-CoA dehydrogenase / enoyl-CoA hydratase / 3-hydroxybutyryl-CoA epimerase: KDD17_10840.
Step 19: (S)-3-Hydroxyoctanoyl-CoA <=> 3-Oxooctanoyl-CoA. (S)-3-Hydroxyoctanoyl-CoA + NAD+ <=> 3-Oxooctanoyl-CoA + NADH + H+ (R04745, EC 1.1.1.35). Catalysed by 3-hydroxyacyl-CoA dehydrogenase / enoyl-CoA hydratase / 3-hydroxybutyryl-CoA epimerase: KDD17_10840; 3-hydroxyacyl-CoA dehydrogenase: KDD17_01065, KDD17_17825.
Step 20: 3-Oxooctanoyl-CoA <=> Hexanoyl-CoA + Acetyl-CoA. Hexanoyl-CoA + Acetyl-CoA <=> CoA + 3-Oxooctanoyl-CoA (R04747, EC 2.3.1.16). Catalysed by acetyl-CoA acyltransferase: KDD17_17720.
Step 21: Hexanoyl-CoA => trans-Hex-2-enoyl-CoA. Hexanoyl-CoA + FAD <=> trans-Hex-2-enoyl-CoA + FADH2 (R04751, EC 1.3.8.7, 1.3.8.8). Catalysed by acyl-CoA dehydrogenase: KDD17_13825, KDD17_17815; long-chain-acyl-CoA dehydrogenase: KDD17_10810.
Step 22: trans-Hex-2-enoyl-CoA <=> (S)-Hydroxyhexanoyl-CoA. (S)-Hydroxyhexanoyl-CoA <=> trans-Hex-2-enoyl-CoA + H2O (R04749, EC 4.2.1.17). Catalysed by 3-hydroxyacyl-CoA dehydrogenase / enoyl-CoA hydratase / 3-hydroxybutyryl-CoA epimerase: KDD17_10840.
Step 23: (S)-Hydroxyhexanoyl-CoA <=> 3-Oxohexanoyl-CoA. (S)-Hydroxyhexanoyl-CoA + NAD+ <=> 3-Oxohexanoyl-CoA + NADH + H+ (R04748, EC 1.1.1.35). Catalysed by 3-hydroxyacyl-CoA dehydrogenase / enoyl-CoA hydratase / 3-hydroxybutyryl-CoA epimerase: KDD17_10840; 3-hydroxyacyl-CoA dehydrogenase: KDD17_01065, KDD17_17825.
Step 24: 3-Oxohexanoyl-CoA <=> Butanoyl-CoA + Acetyl-CoA. Acetyl-CoA + Butanoyl-CoA <=> CoA + 3-Oxohexanoyl-CoA (R01177, EC 2.3.1.16, 2.3.1.9). Catalysed by acetyl-CoA C-acetyltransferase: KDD17_11355, KDD17_12965, KDD17_15220, KDD17_16680, KDD17_17720.
Step 25: Butanoyl-CoA <=> Crotonoyl-CoA. Butanoyl-CoA + FAD <=> FADH2 + Crotonoyl-CoA (R01175, EC 1.3.8.7). Catalysed by acyl-CoA dehydrogenase: KDD17_13825, KDD17_17815.
Step 26: Crotonoyl-CoA <=> (S)-3-Hydroxybutanoyl-CoA. (S)-3-Hydroxybutanoyl-CoA <=> Crotonoyl-CoA + H2O (R03026, EC 4.2.1.17). Catalysed by 3-hydroxyacyl-CoA dehydrogenase / enoyl-CoA hydratase / 3-hydroxybutyryl-CoA epimerase: KDD17_10840.
Step 27: (S)-3-Hydroxybutanoyl-CoA <=> Acetoacetyl-CoA. (S)-3-Hydroxybutanoyl-CoA + NAD+ <=> Acetoacetyl-CoA + NADH + H+ (R01975, EC 1.1.1.35). Catalysed by 3-hydroxyacyl-CoA dehydrogenase / enoyl-CoA hydratase / 3-hydroxybutyryl-CoA epimerase: KDD17_10840; 3-hydroxyacyl-CoA dehydrogenase: KDD17_01065, KDD17_17825.
Step 28: Acetoacetyl-CoA <=> Acetyl-CoA. 2 Acetyl-CoA <=> CoA + Acetoacetyl-CoA (R00238, EC 2.3.1.16, 2.3.1.9). Catalysed by acetyl-CoA C-acetyltransferase: KDD17_11355, KDD17_12965, KDD17_15220, KDD17_16680, KDD17_17720.

## Reaction sequence 3 (genes listed for only part of it)
Step 1: Acetyl-CoA => Malonyl-CoA. ATP + Acetyl-CoA + HCO3- <=> ADP + Orthophosphate + Malonyl-CoA (R00742, EC 6.4.1.2). Catalysed by acetyl-CoA carboxylase carboxyl transferase subunit alpha: KDD17_13125; acetyl-CoA carboxylase carboxyl transferase subunit beta: KDD17_16295.
Step 2: Malonyl-CoA => Malonyl-[acyl-carrier protein]. Malonyl-CoA + Acyl-carrier protein <=> CoA + Malonyl-[acyl-carrier protein] (R01626, EC 2.3.1.39). Catalysed by [acyl-carrier-protein] S-malonyltransferase: fabD (KDD17_05175).
Step 3: From the substrate of step 1: Acetyl-CoA => Acetyl-[acyl-carrier protein]. Reaction R01624. No gene is listed for this step.
Step 4: Acetyl-[acyl-carrier protein] + Malonyl-[acyl-carrier protein] => Acetoacetyl-[acp]. Reaction R04355 (fabB, fabF), as in step 1 of reaction sequence 1.
  Alternative to steps 3-4: Acetyl-CoA + Malonyl-[acyl-carrier protein] => Acetoacetyl-[acp]. Acetyl-CoA + Malonyl-[acyl-carrier protein] <=> Acetoacetyl-[acp] + CoA + CO2 (R10707, EC 2.3.1.180). Catalysed by 3-oxoacyl-[acyl-carrier-protein] synthase III: KDD17_07635.

## Further reactions
  Hexadecanoic acid => Palmitoyl-CoA. ATP + Hexadecanoic acid + CoA <=> AMP + Palmitoyl-CoA + Diphosphate (R01280, EC 6.2.1.3). Catalysed by long-chain-fatty-acid---CoA ligase: KDD17_00160, KDD17_05055.
  Hexadecanoyl-[acp] => 3-Oxostearoyl-[acp]. Hexadecanoyl-[acp] + Malonyl-[acyl-carrier protein] <=> 3-Oxostearoyl-[acp] + Acyl-carrier protein + CO2 (R07762, EC 2.3.1.179, 2.3.1.41). Catalysed by 3-oxoacyl-[acyl-carrier-protein] synthase I: fabB; 3-oxoacyl-[acyl-carrier-protein] synthase II: fabF.
  3-Oxostearoyl-[acp] => (3R)-3-Hydroxyoctadecanoyl-[acyl-carrier protein]. 3-Oxostearoyl-[acp] + NADPH + H+ <=> (3R)-3-Hydroxyoctadecanoyl-[acyl-carrier protein] + NADP+ (R07763, EC 1.1.1.100). Catalysed by 3-oxoacyl-[acyl-carrier protein] reductase: KDD17_02765, KDD17_04615, fabG, KDD17_08180, KDD17_13940.
  (3R)-3-Hydroxyoctadecanoyl-[acyl-carrier protein] => (2E)-Octadecenoyl-[acp]. (3R)-3-Hydroxyoctadecanoyl-[acyl-carrier protein] <=> (2E)-Octadecenoyl-[acp] + H2O (R07764, EC 2.3.1.-, 4.2.1.-). Catalysed by 3-hydroxyacyl-[acyl-carrier-protein] dehydratase: fabZ.
  (2E)-Octadecenoyl-[acp] => Octadecanoyl-[acyl-carrier protein]. (2E)-Octadecenoyl-[acp] + NADH + H+ <=> Octadecanoyl-[acyl-carrier protein] + NAD+ (R07765, EC 1.3.1.9). Catalysed by enoyl-[acyl-carrier protein] reductase I: fabI, KDD17_10550.

Name of this pathway: Fatty acid metabolism - Sulfitobacter albidus
KEGG pathway sual01212
Class: Pathway map

## Modules complete in this genome
  beta-Oxidation, acyl-CoA synthesis (M00086)
  Fatty acid biosynthesis, elongation (M00083)
  beta-Oxidation (M00087)
